# Nucleotide excision repair - Mycobacterium tuberculosis CCDC5079
KEGG pathway mte03420
Organism: Mycobacterium tuberculosis CCDC5079 (Prokaryotes > Bacteria > Actinomycetota > Mycobacterium)
Genes are placed on KEGG's reference pathway by orthology. The organism may not use every step.
Class: Genetic Information Processing > Replication and repair

[Genes]
CCDC5079_0943: transcription-repair coupling factor mfd [K03723; EC 5.6.2.4]
CCDC5079_1515: excinuclease ABC subunit A uvrA [K03701]
CCDC5079_1509: excinuclease ABC subunit B uvrB [K03702]
CCDC5079_1319: excinuclease ABC subunit C [K03703]
CCDC5079_2949: ATP-dependent DNA helicase II uvrD2 [K03657; EC 5.6.2.4]
CCDC5079_2953: ATP-dependent DNA helicase [K03657; EC 5.6.2.4]
CCDC5079_0875: ATP-dependent helicase PcrA [K03657; EC 5.6.2.4]
CCDC5079_1505: DNA polymerase I [K02335; EC 2.7.7.7]
CCDC5079_2769: NAD-dependent DNA ligase LigA [K01972; EC 6.5.1.2]
CCDC5079_0797: DNA helicase ercc3 [K10843; EC 5.6.2.4]
